Aliivibrio_salmonicida_A_A25_bc69_testmultiplegenomes (TheMEMOLab/SalmonMicrobialGenomeAtlas_SMGA): Methane metabolism
Organism: Aliivibrio salmonicida
7 reactions and 8 genes.
The model file names no subsystems; reactions are grouped by the subsystem or pathway that their identifiers have in BiGG, VMH, KEGG or MetaCyc, so a group may be only a fragment of its pathway.

1. Hydrogen Coenzyme F420 oxidoreductase, EC 1.12.98.1
   Hydrogen + coF240 <-> coF240h  (cytosol)
   Genes: Aliivibrio_salmonicida_A_A25_bc69__testmultiplegenomes.RAST.CDS.1505

2. S Formylglutathione hydrolase, EC 3.1.2.12
   H2O + S-Formylglutathione <-> H+ + Reduced glutathione + Formate  (cytosol)
   Genes: Aliivibrio_salmonicida_A_A25_bc69__testmultiplegenomes.RAST.CDS.631

3. S hydroxymethylglutathione synthase, EC 4.4.1.22
   Reduced glutathione + Formaldehyde <-> Hydroxymethylglutathione  (cytosol)
   Genes: Aliivibrio_salmonicida_A_A25_bc69__testmultiplegenomes.RAST.CDS.3778

4. S hydroxymethylglutathione dehydrogenase, EC 1.-.-.-, 1.1.1.284
   NAD+ + Hydroxymethylglutathione <-> H+ + NADH + S-Formylglutathione  (cytosol)
   Genes: Aliivibrio_salmonicida_A_A25_bc69__testmultiplegenomes.RAST.CDS.632

5. ATP D fructose 6 phosphate 1 phosphotransferase, EC 2.7.1.11
   ATP + D-Fructose 6-phosphate -> H+ + ADP + D-Fructose 1,6-bisphosphate  (cytosol)
   Genes: Aliivibrio_salmonicida_A_A25_bc69__testmultiplegenomes.RAST.CDS.2623

6. D Fructose 1 6 bisphosphate 1 phosphohydrolase, EC 3.1.3.11
   H2O + D-Fructose 1,6-bisphosphate -> Phosphate + D-Fructose 6-phosphate  (cytosol)
   Genes: Aliivibrio_salmonicida_A_A25_bc69__testmultiplegenomes.RAST.CDS.231 or Aliivibrio_salmonicida_A_A25_bc69__testmultiplegenomes.RAST.CDS.178

7. D fructose 1 6 bisphosphate D glyceraldehyde 3 phosphate lyase glycerone phosphate forming, EC 4.1.2.13
   D-Fructose 1,6-bisphosphate <-> Dihydroxyacetone phosphate + Glyceraldehyde 3-phosphate  (cytosol)
   Genes: Aliivibrio_salmonicida_A_A25_bc69__testmultiplegenomes.RAST.CDS.439

Genes: Aliivibrio_salmonicida_A_A25_bc69__testmultiplegenomes.RAST.CDS.631, Aliivibrio_salmonicida_A_A25_bc69__testmultiplegenomes.RAST.CDS.2623, Aliivibrio_salmonicida_A_A25_bc69__testmultiplegenomes.RAST.CDS.231, Aliivibrio_salmonicida_A_A25_bc69__testmultiplegenomes.RAST.CDS.178, Aliivibrio_salmonicida_A_A25_bc69__testmultiplegenomes.RAST.CDS.439, Aliivibrio_salmonicida_A_A25_bc69__testmultiplegenomes.RAST.CDS.3778, Aliivibrio_salmonicida_A_A25_bc69__testmultiplegenomes.RAST.CDS.632, Aliivibrio_salmonicida_A_A25_bc69__testmultiplegenomes.RAST.CDS.1505